One subsystem of Model Exported from COBRA Toolbox (emilpaulitz/PCM), a genome-scale metabolic model of an organism or community that the file does not name: 3 reactions and 1 gene.

- Orthophosphate + 2 H+, proton + 5'-Deoxyadenosine -> Adenine + 5-Deoxyribose-1-phosphate in the chloroplast. 5'-Deoxyadenosine phosphorylase, encoded by At5g53850.
- 5-Deoxyribose-1-phosphate -> 5-Deoxy-D-ribulose 1-phosphate in the chloroplast. D-5-Deoxyribose 1-phosphate isomerase, encoded by At5g53850.
- 5-Deoxy-D-ribulose 1-phosphate <-> 2 H+, proton + Dihydroxyacetone phosphate + Acetaldehyde in the chloroplast. 5-deoxy-D-ribulose 1-phosphate acetaldehyde-lyase (glycerone-phosphate-forming) (EC 4.1.2.62), encoded by At5g53850.

Subsystem: 5'-Deoxyadenosine salvage